Citrate cycle (TCA cycle) in Acinetobacter parvus DSM 16617 = CIP 108168
Subsystem of 981333.9 (emmamglass/ProbioticsAndWomensHealth), a genome-scale metabolic model of Acinetobacter parvus DSM 16617 = CIP 108168. It holds 12 reactions and 17 genes.
The model file names no subsystems; reactions are grouped by the subsystem or pathway that their identifiers have in BiGG, VMH, KEGG or MetaCyc, so a group may be only a fragment of its pathway.
The model names genes by KEGG entries, such as acb:A1S_2719. These are probably homologs, not this organism's own genes.

1. Succinate Thiokinase, EC 6.2.1.5
   Succinate + ATP + CoA ⇌ ADP + Phosphate + Succinyl-CoA  (cytosol)
   Genes: acb:A1S_2719 or acb:A1S_2718

2. 2-oxoacid dehydrogenase family protein, EC 2.3.1.61
   Succinyl-CoA + Dihydrolipoamide-E ⇌ S-Succinyldihydrolipoamide-E + CoA  (cytosol)
   Genes: aug:URS_1891

3. 2-oxoglutarate dehydrogenase E1 component, putative / oxoglutarate decarboxylase, putative / alpha-ketoglutaric dehydrogenase, putative, EC 1.2.4.2
   Enzyme N6-(lipoyl)lysine + 3-Carboxy-1-hydroxypropyl-ThPP ⇌ S-Succinyldihydrolipoamide-E + TPP  (cytosol)
   Genes: ajn:BVL33_13580

4. 2-Oxoglutarate Dehydrogenase E1 Component, Putative / Oxoglutarate Decarboxylase, Putative / Alpha-Ketoglutaric Dehydrogenase, Putative, EC 1.2.4.2
   2-Oxoglutarate + TPP + H+ → 3-Carboxy-1-hydroxypropyl-ThPP + CO2  (cytosol)
   Genes: ajn:BVL33_13580

5. Complex_II, EC 1.3.5.1
   Succinate + Q ⇌ Fumarate + QH2  (cytosol)
   Genes: ads:FPL17_18820 or ahl:AHTJS_04015 or ajn:BVL33_13585 or ads:FPL17_18825

6. Fumarate Hydratase, EC 4.2.1.2
   L-Malate ⇌ H2O + Fumarate  (cytosol)
   Genes: ahl:AHTJS_07345 or ajn:BVL33_03775

7. Malate Dehydrogenase (Nad), EC 1.1.1.299, 1.1.1.37
   NAD + L-Malate ⇌ NADH + Oxaloacetate + H+  (cytosol)
   Genes: aci:ACIAD3155

8. Citrate Synthase, EC 2.3.3.1, 2.3.3.16, 2.3.3.3
   Oxaloacetate + H2O + Acetyl-CoA → Citrate + CoA + H+  (cytosol)
   Genes: ads:FPL17_18815

9. Aconitate Hydratase, EC 4.2.1.3, 4.2.1.4
   Citrate ⇌ H2O + cis-Aconitate  (cytosol)
   Genes: nao:Y958_01255 or hyf:DTO96_101282 or ajn:BVL33_10890

10. Aconitate Hydratase, Cytoplasmic, Putative / Citrate Hydro-Lyase/Aconitase, Putative, EC 4.2.1.3
   cis-Aconitate + H2O ⇌ Isocitrate  (cytosol)
   Genes: nao:Y958_01255 or hyf:DTO96_101282 or ajn:BVL33_10890

11. Isocitrate:Nadp+ Oxidoreductase, EC 1.1.1.42
   Isocitrate + NADP ⇌ NADPH + H+ + Oxalosuccinate  (cytosol)
   Genes: ajn:BVL33_13035 or ajn:BVL33_13050

12. IDH (ambiguous), EC 1.1.1.42, 4.1.1.-
   Oxalosuccinate + H+ → CO2 + 2-Oxoglutarate  (cytosol)
   Genes: ajn:BVL33_13035 or ajn:BVL33_13050